One subsystem of iCTH659 (maranasgroup/iCTH669), a genome-scale metabolic model of an organism or community that the file does not name: 8 reactions and 11 genes.
The model file names no subsystems; reactions are grouped by the subsystem or pathway that their identifiers have in BiGG, VMH, KEGG or MetaCyc, so a group may be only a fragment of its pathway.

1. Aspartate kinase, EC 2.7.2.4
   L Aspartate c + ATP_c => 4 Phospho L aspartate c + ADP_c  (cytosol)
   Genes: GenBank_aspartate_kinase_Clo1313_0873
   Rhea 23776, 23777, 23778, 23779; KEGG R00480; MetaNetX MNXR861

2. Aspartate-semialdehyde dehydrogenase, EC 1.2.1.11
   L Aspartate4 semialdehyde c + NADP_c + Phosphate_c <=> 4 Phospho L aspartate c + H plus c + NADPH_c  (cytosol)
   Genes: GenBank_aspartate__semialdehyde_dehydrogenase_Clo1313_1255
   Rhea 24284, 24285, 24286, 24287; KEGG R02291; MetaNetX MNXR832

3. Diaminopimelate decarboxylase, EC 4.1.1.20
   meso 2 6 Diaminopimelate c + H plus c => CO2_c + L Lysine c  (cytosol)
   Genes: GenBank_diaminopimelate_decarboxylase_Clo1313_1540
   Rhea 15101, 15102, 15103, 15104; KEGG R00451; MetaNetX MNXR1430

4. Lysine decarboxylase, EC 4.1.1.18
   H plus c + L Lysine c => Cadaverine_c + CO2_c  (cytosol)
   Genes: GenBank_Orn/Lys/Arg_decarboxylase_major_region_Clo1313_2592 or GenBank_Orn/Lys/Arg_decarboxylase_major_region_Clo1313_2766
   KEGG R00462

5. Diaminopimelate epimerase, EC 5.1.1.7
   LL 2 6 Diaminopimelate c <=> meso 2 6 Diaminopimelate c  (cytosol)
   Genes: GenBank_diaminopimelate_epimerase_Clo1313_0651
   Rhea 15393, 15394, 15395, 15396; KEGG R02735; MetaNetX MNXR1432

6. Succinyldiaminopimelate transaminase, EC 2.6.1.17
   2 Oxoglutarate c + N Succinyl L 2 6 diaminopimelate c <=> L Glutamate c + N Succinyl L 2 amino 6 oxopimelate c  (cytosol)
   Genes: GenBank_acetylornithine_and_succinylornithine_aminotransferase_Clo1313_2558
   Rhea 11960, 11961, 11962, 11963; KEGG R04475; MetaNetX MNXR32377

7. Homoserine kinase, EC 2.7.1.39
   ATP_c + L Homoserine c => ADP_c + H plus c + O Phospho L homoserine c  (cytosol)
   Genes: GenBank_proposed_homoserine_kinase_Clo1313_0966 or GenBank_phosphoglycerate_mutase,_2,3__bisphosphoglycerate__independent_Clo1313_2092 or GenBank_metalloenzyme_domain_protein_Clo1313_2745
   KEGG R01771

8. Threonine synthase, EC 4.2.3.1
   H2O_c + O Phospho L homoserine c => Phosphate_c + L Threonine c  (cytosol)
   Genes: GenBank_threonine_synthase_Clo1313_0867
   Rhea 10840, 10841, 10842, 10843; KEGG R01466; MetaNetX MNXR5064

Subsystem: Threonine and Lysine Metabolism